Steroid biosynthesis in Aliarcobacter butzleri RM4018
Subsystem of 367737.6 (emmamglass/PATHGENN), a genome-scale metabolic model of Aliarcobacter butzleri RM4018. It holds 4 reactions and 1 gene.
The model file names no subsystems; reactions are grouped by the subsystem or pathway that their identifiers have in BiGG, VMH, KEGG or MetaCyc, so a group may be only a fragment of its pathway.
Identifiers like hch:HCH_01597 are KEGG genes, often of other species, which seem to stand in for this genome's matching genes.

reaction | equation | compartment | EC | gene rule | PMID
rxn15679_c: 5alpha-cholest-7-en-3beta-ol, NAD(P)H:oxygen 5-oxidoreductase | Episterol + NADP ⇌ 5-Dehydroepisterol + NADPH + H+ | cytosol | 1.14.21.6 | hch:HCH_01597 | -
rxn33738_c: R07491 | Episterol ⇌ 2 H+ + 5-Dehydroepisterol | cytosol | 1.14.21.6, 1.3.3.- | hch:HCH_01597 | -
rxn07317_c: rxn07317 | delta7-Avenasterol ⇌ 5-Dehydroavenasterol + 2 H+ | cytosol | 1.14.21.6 | hch:HCH_01597 | -
rxn35629_c: Delta7-Sterol-C5(6)-Desaturase | Lathosterol + NADPH + O2 + H+ → Provitamin D3 + 2 H2O + NADP | cytosol | 1.14.21.6 | hch:HCH_01597 | -